Peptidoglycan biosynthesis in an organism or community that the file does not name
Subsystem of bin18.mdl (vicru93/Community-scale-metabolic-modelling-in-AD), a genome-scale metabolic model of an organism or community that the file does not name. It holds 8 reactions and 10 genes.
The model file names no subsystems; reactions are grouped by the subsystem or pathway that their identifiers have in BiGG, VMH, KEGG or MetaCyc, so a group may be only a fragment of its pathway.

1. UDP-N-acetylmuramoyl-L-alanyl-D-glutamyl-L-lysine:alanyl-D-alanine (rxn03141_c0), EC 6.3.2.10
   ATP + Ala-Ala + UDP-N-acetylmuramoyl-L-alanyl-gamma-D-glutamyl-L-lysine => ADP + Phosphate + H+ + UDPMurAc(oyl-L-Ala-D-gamma-Glu-L-Lys-D-Ala-D-Ala)  (cytosol)
   Genes: bin18.fa_assembly.RAST.CDS.727 and bin18.fa_assembly.RAST.CDS.727_mRNA

2. UDPMurAc(oyl-L-Ala-D-gamma-Glu-L-Lys-D-Ala-D-Ala):undecaprenyl-phosphate phospho-N-acetylmuramoyl-pentapeptide-transferase (rxn03903_c0), EC 2.7.8.13
   Undecaprenylphosphate + UDPMurAc(oyl-L-Ala-D-gamma-Glu-L-Lys-D-Ala-D-Ala) <=> UMP + MurAc(oyl-L-Ala-D-gamma-Glu-L-Lys-D-Ala-D-Ala)-diphospho- undecaprenol  (cytosol)
   Genes: bin18.fa_assembly.RAST.CDS.322_mRNA and bin18.fa_assembly.RAST.CDS.322

3. UDP-N-acetylmuramoyl-L-alanyl-gamma-D-glutamyl-meso-2,6-diaminopimeloyl-D-alanyl-D-alanine:undecaprenyl-phosphate phospho-N-acetylmuramoyl-pentapeptide-transferase (rxn03904_c0), EC 2.7.8.13
   Undecaprenylphosphate + UDP-N-acetylmuramoyl-L-alanyl-D-glutamyl-6-carboxy-L-lysyl-D-alanyl- D-alanine <=> UMP + Undecaprenyl-diphospho-N-acetylmuramoyl-L-alanyl-D-glutamyl-meso-2-6-diaminopimeloyl-D-alanyl-D-alanine  (cytosol)
   Genes: bin18.fa_assembly.RAST.CDS.322_mRNA and bin18.fa_assembly.RAST.CDS.322

4. UDP-N-acetyl-D-glucosamine:undecaprenyl-diphospho-N-acetylmuramoyl-L-alanyl-gamma-D-glutamyl-meso-2,6-diaminopimeloyl-D-alanyl-D-alanine 4-beta-N-acetylglucosaminlytransferase (rxn03408_c0), EC 2.4.1.227
   UDP-N-acetylglucosamine + Undecaprenyl-diphospho-N-acetylmuramoyl-L-alanyl-D-glutamyl-meso-2-6-diaminopimeloyl-D-alanyl-D-alanine <=> UDP + Undecaprenyl-diphospho-N-acetylmuramoyl--N-acetylglucosamine-L-ala-D-glu-meso-2-6-diaminopimeloyl-D-ala-D-ala  (cytosol)
   Genes: bin18.fa_assembly.RAST.CDS.324 and bin18.fa_assembly.RAST.CDS.324_mRNA

5. Undecaprenyl-diphospho-N-acetylmuramoyl-(N-acetylglucosamine)- (rxn03409_c0), EC 6.3.1.2
   ATP + NH3 + Undecaprenyl-diphospho-N-acetylmuramoyl--N-acetylglucosamine-L-ala-D-glu-meso-2-6-diaminopimeloyl-D-ala-D-ala => ADP + Phosphate + H+ + Undecaprenyl-diphospho-N-acetylmuramoyl-(N-acetylglucosamine)-L-alanyl-D-glutaminyl-meso-2,6-diaminopimeloyl-D-alanyl-D-alanine  (cytosol)
   Genes: bin18.fa_assembly.RAST.CDS.1884 and bin18.fa_assembly.RAST.CDS.1884_mRNA

6. UDP-N-acetyl-D-glucosamine:N-acetyl-alpha-D-muramyl(oyl-L-Ala-gamma-D-Glu-L-Lys-D-Ala-D-Ala)-diphosphoundecaprenol 4-beta-N-acetylglucosaminlytransferase (rxn03933_c0), EC 2.4.1.227
   UDP-N-acetylglucosamine + MurAc(oyl-L-Ala-D-gamma-Glu-L-Lys-D-Ala-D-Ala)-diphospho- undecaprenol <=> UDP + Undecaprenyl-diphospho-N-acetylmuramoyl-(N-acetylglucosamine)-L-alanyl-gamma-D-glutamyl-L-lysyl-D-alanyl-D-alanine  (cytosol)
   Genes: bin18.fa_assembly.RAST.CDS.324 and bin18.fa_assembly.RAST.CDS.324_mRNA

7. Undecaprenyl-diphospho-N-acetylmuramoyl-(N-acetylglucosamine)-L-alanyl-gamma-D-glutamyl-L-lysyl-D-alanyl-D-alanine:ammonia ligase (ADP-forming) (rxn03407_c0), EC 6.3.5.-
   ATP + NH3 + Undecaprenyl-diphospho-N-acetylmuramoyl-(N-acetylglucosamine)-L-alanyl-gamma-D-glutamyl-L-lysyl-D-alanyl-D-alanine => ADP + Phosphate + H+ + Undecaprenyl-diphospho-N-acetylmuramoyl-(N-acetylglucosamine)-L-alanyl-D-isoglutaminyl-L-lysyl-D-alanyl-D-alanine  (cytosol)
   Genes: bin18.fa_assembly.RAST.CDS.1884 and bin18.fa_assembly.RAST.CDS.1884_mRNA

8. Undecaprenyl-diphosphate phosphohydrolase (rxn03901_c0), EC 3.6.1.27
   H2O + Bactoprenyl diphosphate => Phosphate + 2 H+ + Undecaprenylphosphate  (cytosol)
   Genes: bin18.fa_assembly.RAST.CDS.620 and bin18.fa_assembly.RAST.CDS.620_mRNA

Genes: bin18.fa_assembly.RAST.CDS.324, bin18.fa_assembly.RAST.CDS.324_mRNA, bin18.fa_assembly.RAST.CDS.322_mRNA, bin18.fa_assembly.RAST.CDS.322, bin18.fa_assembly.RAST.CDS.1884, bin18.fa_assembly.RAST.CDS.1884_mRNA, bin18.fa_assembly.RAST.CDS.727, bin18.fa_assembly.RAST.CDS.727_mRNA, bin18.fa_assembly.RAST.CDS.620, bin18.fa_assembly.RAST.CDS.620_mRNA